KBase model GCF_000196255.1: Transport, extracellular
Organism: Photobacterium profundum SS9
6 reactions and 6 genes.
The model file names no subsystems; reactions are grouped by the subsystem or pathway that their identifiers have in BiGG, VMH, KEGG or MetaCyc, so a group may be only a fragment of its pathway.

reaction | equation | compartment | EC | gene rule | PMID
rxn05221_c0: Na+/Proline-L symporter | L-Proline [extracellular space] + Na+ [extracellular space] <-> L-Proline [cytosol] + Na+ [cytosol] | several | - | PBPR_RS28510 | -
rxn05602_c0: L-lactate reversible transport via proton symport | H+ [extracellular space] + L-Lactate [extracellular space] <-> H+ [cytosol] + L-Lactate [cytosol] | several | - | PBPR_RS11970 and PBPR_RS07200 and PBPR_RS11270 | -
rxn05313_c0: phosphate transport in/out via three Na+ symporter | Phosphate [extracellular space] + 3 Na+ [extracellular space] <-> Phosphate [cytosol] + 3 Na+ [cytosol] | several | 2.A.58.-.- | PBPR_RS02970 | -
rxn10188_c0: Fucose 1-phosphate transport via phosphate antiport | 2 Phosphate [cytosol] + L-Fucose 1-phosphate [extracellular space] <-> 2 Phosphate [extracellular space] + L-Fucose 1-phosphate [cytosol] | several | - | PBPR_RS11925 | -
rxn10187_c0: Mannose-6-phosphate transport via phosphate antiport | 2 Phosphate [cytosol] + D-mannose-6-phosphate [extracellular space] <-> 2 Phosphate [extracellular space] + D-mannose-6-phosphate [cytosol] | several | - | PBPR_RS11925 | -
rxn05514_c0: calcium transport in/out via proton antiporter | Ca2+ [extracellular space] + H+ [cytosol] -> Ca2+ [cytosol] + H+ [extracellular space] | several | 2.A.19.-.- | - | -